Generated by homology with MetaCyc database (JunGeng/Microbiota-D3): L-arginine biosynthesis III (via N-acetyl-L-citrulline)
Organism: Coprococcus comes ATCC 27758
4 reactions and 6 genes.

- ATP + L-aspartate + L-citrulline -> AMP + L-arginino-succinate + diphosphate + H+ in the system. arginosuccinate synthetase;argininosuccinate synthase (EC 6.3.4.5), encoded by NQ556_RS10800 [WP_008374664.1].
- L-arginino-succinate <-> L-arginine + fumarate in the system. argininosuccinate lyase;argininosuccinase (EC 4.3.2.1), encoded by argH [WP_008372312.1].
- 2-oxoglutarate + N-acetyl-L-ornithine <-> N-acetyl-L-glutamate 5-semialdehyde + L-glutamate in the system. acetylornithine aminotransferase;acetylornithine transaminase;N-acetylornithine aminotransferase (EC 2.6.1.11), encoded by NQ556_RS10755 [WP_008374685.1].
- 2 ATP + L-glutamine + hydrogencarbonate + H2O -> 2 ADP + carbamoyl phosphate + L-glutamate + 2 H+ + phosphate in the system. carbamoyl phosphate synthase;carbamoyl-phosphate synthetase;carbamoyl phosphate synthetase;glutamine-dependent carbamoyl-phosphate synthase;carbamoyl-phosphate synthase (glutamine-hydrolysing) (EC 6.3.5.5), encoded by NQ556_RS09355 [WP_008375271.1] or carB [WP_008375273.1] or pyrB [WP_022220369.1].